One subsystem of Bacteroides_stercoris (ChildrenGutMicrobialGEMs), a genome-scale metabolic model of Bacteroides stercoris: 17 reactions.

1. Phosphoenolpyruvate:D-erythrose-4-phosphate, EC 2.5.1.54
   H2O + Phosphoenolpyruvate + D-Erythrose4-phosphate => H+ + DAHP + Phosphate  (cyrosol)

2. 2-Dehydro-3-deoxy-D-arabino-heptonate 7-phosphate phosphate-lyase, EC 4.2.3.4
   DAHP => H+ + 5-Dehydroquinate + Phosphate  (cyrosol)

3. 3-Dehydroquinate hydro-lyase, EC 4.2.1.10
   5-Dehydroquinate => H2O + 3-Dehydroshikimate  (cyrosol)

4. Shikimate:NADP+ 5-oxidoreductase, EC 1.1.1.25
   NADP + Shikimate <=> H+ + NADPH + 3-Dehydroshikimate  (cyrosol)

5. L-Aspartate:2-oxoglutarate aminotransferase, EC 2.6.1.57
   Oxaloacetate + Pretyrosine <=> L-Aspartate + Prephenate  (cyrosol)

6. Prephenate hydro-lyase (decarboxylating), EC 4.2.1.51
   H+ + Prephenate => CO2 + H2O + Phenylpyruvate  (cyrosol)

7. Prephenate:NADP+ oxidoreductase(decarboxylating), EC 1.3.1.13
   NADP + Prephenate => CO2 + NADPH + p-hydroxyphenylpyruvate  (cyrosol)

8. Prephenate:NAD+ oxidoreductase(decarboxylating), EC 1.3.1.12
   NAD + Prephenate => CO2 + NADH + p-hydroxyphenylpyruvate  (cyrosol)

9. 5-O-(1-Carboxyvinyl)-3-phosphoshikimate phosphate-lyase, EC 4.2.3.5
   5-O--1-Carboxyvinyl-3-phosphoshikimate => H+ + Phosphate + Chorismate  (cyrosol)

10. Chorismate pyruvate-lyase (amino-accepting), EC 4.1.3.27
   Chorismate + NH3 <=> H+ + H2O + Pyruvate + Anthranilate  (cyrosol)

11. N-(5-Phospho-D-ribosyl)anthranilate:pyrophosphate, EC 2.4.2.18
   PPi + N-5-phosphoribosyl-anthranilate <=> PRPP + Anthranilate  (cyrosol)

12. Chorismate pyruvate-lyase (amino-accepting), EC 4.1.3.27
   Chorismate + L-Glutamine => H+ + Pyruvate + L-Glutamate + Anthranilate  (cyrosol)

13. ATP:shikimate 3-phosphotransferase, EC 2.7.1.71
   ATP + Shikimate <=> ADP + 3-phosphoshikimate  (cyrosol)

14. N-(5-Phospho-beta-D-ribosyl)anthranilate ketol-isomerase, EC 5.3.1.24
   N-5-phosphoribosyl-anthranilate <=> 1-(2-carboxyphenylamino)-1-deoxyribulose 5-phosphate  (cyrosol)

15. 1-(2-Carboxyphenylamino)-1-deoxy-D-ribulose-5-phosphate, EC 4.1.1.48
   H+ + 1-(2-carboxyphenylamino)-1-deoxyribulose 5-phosphate <=> CO2 + H2O + Indoleglycerol phosphate  (cyrosol)

16. (1S,2R)-1-C-(indol-3-yl)glycerol 3-phosphate, EC 4.1.2.8
   Indoleglycerol phosphate <=> Glyceraldehyde3-phosphate + indol  (cyrosol)

17. L-Serine hydro-lyase (adding indoleglycerol-phosphate), EC 4.2.1.122
   L-Serine + indol => H2O + L-Tryptophan  (cyrosol)

Subsystem: Phenylalanine, tyrosine and tryptophan biosynthesis